AGORA2 Streptococcus pneumoniae 2072047: Reactions with no subsystem
Organism: Streptococcus pneumoniae 2072047
4 reactions and 4 genes.

1. ATP synthase (four protons for one ATP) (ATPS4), EC 3.6.3.14
   ADP [cytosol] + 4 H+ [extracellular space] + phosphate [cytosol] => ATP [cytosol] + H2O [cytosol] + 3 H+ [cytosol]
   Genes: AMCSP08_RS11100 and AMCSP08_RS11095 and unknown genes and AMCSP08_RS11105 and unknown genes and AMCSP08_RS11110

2. Trimethylamine N-oxide reductase (menaquinol 8) (TMAOR1), EC 1.6.6.9
   H+ + Menaquinol 8 + Trimethylamine N-oxide => H2O + Menaquinone 8 + trimethylamine  (cytosol)

3. bio1
   0.0079397 10-Formyltetrahydrofolate + 0.0079397 2-Demethylmenaquinone 8 + 0.0079397 5-Methyltetrahydrofolate + 0.0079397 acyl carrier protein + 0.0018061 Peptidoglycan polymer (n subunits) + 0.0079397 Adenosylcobalamin + 0.0018061 Anteisoheptadecanoyllipoteichoic acid (n=24), linked, unsubstituted + 0.0018061 Anteisoheptadecanoyllipoteichoic acid (n=24), linked, N-acetyl-D-glucosamine + 0.0018061 Anteisoheptadecanoyllipoteichoic acid (n=24), linked, D-alanine substituted + 0.0018061 Anteisoheptadecanoyllipoteichoic acid (n=24), linked, glucose substituted + 0.26756 L-alanine + 0.0079397 S-Adenosyl-L-methionine + 0.1934 L-arginine + 0.14833 L-asparagine + 0.14833 L-aspartate + 41.2914 ATP + 0.0079397 calcium(2+) + 0.0079397 Chloride + 0.0085871 cardiolipin (tetraoctadecanoyl, n-C18:0) + 0.0085871 cardiolipin (14-methyl-hexadecanoyl, anteiso-C17) + 0.0085871 cardiolipin (15-methyl-hexadecanoyl, iso-C17) + 0.0079397 CoA + 0.0079397 Co2+ + 0.026124 CTP + 0.0079397 Cu2+ + 0.056954 L-cysteine + 0.016206 dATP + 0.01067 dCTP + 0.01067 dGTP + DNA replication + 0.016206 dTTP + 0.0079397 FAD + 0.0079397 Fe2+ + 0.0079397 Fe3+ + 0.261 L-glutamine + 0.261 L-glutamate + 0.40933 Glycine + 0.0018061 glycerol teichoic acid (n=45), linked, unsubstituted + 0.0018061 glycerol teichoic acid (n=45), linked, D-ala substituted + 0.0018061 glycerol teichoic acid (n=45), linked, glucose substituted + 0.0079397 Reduced glutathione + 0.042403 GTP + 41.257 H+ + 0.081948 L-histidine + 0.0018061 Isoheptadecanoyllipoteichoic acid (n=24), linked, unsubstituted + 0.0018061 Isoheptadecanoyllipoteichoic acid (n=24), linked, N-acetyl-D-glucosamine + 0.0018061 Isoheptadecanoyllipoteichoic acid (n=24), linked, D-alanine substituted + 0.0018061 Isoheptadecanoyllipoteichoic acid (n=24), linked, glucose substituted + 0.27043 L-isoleucine + 0.0079397 potassium + 0.34746 L-leucine + 0.3237 L-lysine + 0.1135 L-methionine + 0.0079397 magnesium + 0.0079397 Mn2+ + 0.0079397 Menaquinone 8 + 0.0079397 NAD+ + 0.0079397 NADP+ + 0.0085871 phosphatidylethanolamine (dioctadecanoyl, n-C18:0) + 0.0085871 Phosphatidylethanolamine (14-methyl-hexadecanoyl, anteiso-C17) + 0.0085871 Phosphatidylethanolamine (15-methyl-hexadecanoyl, iso-C17) + 0.0085871 Phosphatidylglycerol (dioctadecanoyl, n-C18:0) + 0.0085871 Phosphatidylglycerol (14-methyl-hexadecanoyl, anteiso-C17) + 0.0085871 Phosphatidylglycerol (15-methyl-hexadecanoyl, iso-C17) + 0.17619 L-phenylalanine + 0.0079397 Protoheme + 0.16103 L-proline + Protein biosynthesis + 0.0079397 Putrescine + 0.0079397 Pyridoxal 5-phosphate + 0.0079397 Ubiquinone-8 + 0.0079397 Riboflavin + RNA transcription + 0.21675 L-serine + 0.0079397 Siroheme + 0.0079397 sulfate + 0.0079397 Spermidine + 0.0018061 Stearoyllipoteichoic acid (n=24), linked, unsubstituted + 0.0018061 Stearoyllipoteichoic acid (n=24), linked, N-acetyl-D-glucosamine + 0.0018061 Stearoyllipoteichoic acid (n=24), linked, D-alanine substituted + 0.0018061 Stearoyllipoteichoic acid (n=24), linked, glucose substituted + 0.0018061 minor teichoic acid (acetylgalactosamine glucose phosphate, n=30) + 0.0079397 5,6,7,8-Tetrahydrofolate + 0.0079397 Thiamine diphosphate + 0.18684 L-threonine + 0.054496 L-tryptophan + 0.11104 L-tyrosine + 0.0018061 Undecaprenyl diphosphate + 0.028225 UTP + 0.30772 L-valine + 0.0079397 Zinc => 0.0072242 Peptidoglycan polymer (n-1 subunits) + 41.257 ADP + 0.0079397 apoprotein + Produced biomass + 0.0079397 Cobinamide + 0.0079397 5,6-Dimethylbenzimidazole + 45.354 H2O + 41.2491 phosphate + 0.1849 Diphosphate  (cytosol)

4. Trimethylamine N-oxide reductase (demethylmenaquinol 8) (TMAOR2), EC 1.6.6.9
   2-Demethylmenaquinol 8 + H+ + Trimethylamine N-oxide => 2-Demethylmenaquinone 8 + H2O + trimethylamine  (cytosol)